Cysteine and methionine metabolism - Helicobacter pylori 83
KEGG pathway hpx00270
Organism: Helicobacter pylori 83 (Prokaryotes > Bacteria > Campylobacterota > Helicobacter)
Derived from the reference map by orthology, which does not show that the pathway is active here.
Class: Metabolism > Amino acid metabolism

[Cysteine biosynthesis, serine => cysteine (module M00021, complete in this genome)]
(1) L-Serine <=> O-Acetyl-L-serine. L-Serine + Acetyl-CoA <=> O-Acetyl-L-serine + CoA (R00586, EC 2.3.1.30). Catalysed by serine O-acetyltransferase: cysE (HMPREF0462_1223).
(2) O-Acetyl-L-serine + Hydrogen sulfide => L-Cysteine. O-Acetyl-L-serine + Hydrogen sulfide <=> L-Cysteine + Acetate (R00897, EC 2.5.1.47). Catalysed by cysteine synthase: HMPREF0462_0162.

[Methionine biosynthesis, aspartate => homoserine => methionine (module M00017, partly present)]
(1) L-Aspartate => 4-Phospho-L-aspartate. ATP + L-Aspartate <=> ADP + 4-Phospho-L-aspartate (R00480, EC 2.7.2.4). Catalysed by aspartate kinase: HMPREF0462_1243.
(2) 4-Phospho-L-aspartate => L-Aspartate 4-semialdehyde. L-Aspartate 4-semialdehyde + Orthophosphate + NADP+ <=> 4-Phospho-L-aspartate + NADPH + H+ (R02291, EC 1.2.1.11). Catalysed by aspartate-semialdehyde dehydrogenase: asd (HMPREF0462_1201).
(3) L-Aspartate 4-semialdehyde <=> L-Homoserine. L-Homoserine + NAD+ <=> L-Aspartate 4-semialdehyde + NADH + H+ (R01773, EC 1.1.1.3). Catalysed by homoserine dehydrogenase: HMPREF0462_0584. Alternatively: L-Homoserine + NADP+ <=> L-Aspartate 4-semialdehyde + NADPH + H+ (R01775, EC 1.1.1.3). Catalysed by homoserine dehydrogenase: HMPREF0462_0584.
(4) L-Homoserine <=> O-Succinyl-L-homoserine. Reaction R01777. No gene is listed for this step.
(5) O-Succinyl-L-homoserine => L-Cystathionine. Reaction R03260. No gene is listed for this step.
(6) From the product of step 3: L-Homoserine => O-Phospho-L-homoserine. ATP + L-Homoserine <=> ADP + O-Phospho-L-homoserine (R01771, EC 2.7.1.39). Catalysed by homoserine kinase: thrB (HMPREF0462_0456).
(7) O-Phospho-L-homoserine => L-Cystathionine. Reaction R13363. No gene is listed for this step.
(8) L-Cystathionine => L-Homocysteine. L-Cystathionine + H2O <=> L-Homocysteine + Ammonia + Pyruvate (R01286, EC 4.4.1.13). Catalysed by cysteine-S-conjugate beta-lyase: metC (HMPREF0462_0161).
(9) L-Homocysteine => L-Methionine. Reaction R00946 or R04405. No gene is listed for this step.

[Methionine degradation (module M00035, partly present)]
(1) L-Methionine => S-Adenosyl-L-methionine. Orthophosphate + Diphosphate + S-Adenosyl-L-methionine <=> ATP + L-Methionine + H2O (R00177, EC 2.5.1.6). Catalysed by S-adenosylmethionine synthetase: metK (HMPREF0462_0250).
(2) S-Adenosyl-L-methionine => S-Adenosyl-L-homocysteine. S-Adenosyl-L-methionine + DNA cytosine <=> S-Adenosyl-L-homocysteine + 5-Methylcytosine in DNA (R04858, EC 2.1.1.37). Catalysed by DNA (cytosine-5)-methyltransferase 1: dcm (HMPREF0462_0065), banIM (HMPREF0462_0748), dcm (HMPREF0462_1555), dcm (HMPREF0462_1132).
(3) S-Adenosyl-L-homocysteine => L-Homocysteine. Reaction R00192. No gene is listed for this step.
(4) L-Serine + L-Homocysteine => L-Cystathionine. Reaction R01290. No gene is listed for this step.

[Further reactions]
S-Adenosylmethioninamine => 5'-Methylthioadenosine. S-Adenosylmethioninamine + Putrescine <=> 5'-Methylthioadenosine + Spermidine (R01920, EC 2.5.1.16). Catalysed by spermidine synthase: speE (HMPREF0462_0574).
5'-Methylthioadenosine => 5-Methylthio-D-ribose. 5'-Methylthioadenosine + H2O <=> Adenine + 5-Methylthio-D-ribose (R01401, EC 3.2.2.9). Catalysed by adenosylhomocysteine/aminodeoxyfutalosine nucleosidase: mtnN (HMPREF0462_0142).
S-Adenosyl-L-homocysteine => S-Ribosyl-L-homocysteine. S-Adenosyl-L-homocysteine + H2O <=> S-Ribosyl-L-homocysteine + Adenine (R00194, EC 3.2.2.9). Catalysed by adenosylhomocysteine/aminodeoxyfutalosine nucleosidase: mtnN.
S-Ribosyl-L-homocysteine => L-Homocysteine. S-Ribosyl-L-homocysteine <=> (S)-4,5-Dihydroxypentane-2,3-dione + L-Homocysteine (R01291, EC 4.4.1.21). Catalysed by S-ribosylhomocysteine lyase: luxS (HMPREF0462_0160).
2-Oxobutanoate <=> (S)-2-Aminobutanoate. (S)-2-Aminobutanoate + 2-Oxoglutarate <=> 2-Oxobutanoate + L-Glutamate (R10991, EC 2.6.1.42). Catalysed by branched-chain amino acid aminotransferase: ilvE (HMPREF0462_1449).
L-Cysteine <=> Pyruvate. L-Cysteine + H2O <=> Hydrogen sulfide + Pyruvate + Ammonia (R00782, EC 4.4.1.13). Catalysed by cysteine-S-conjugate beta-lyase: metC.
3-Sulfino-L-alanine => 3-Sulfinylpyruvate. 3-Sulfino-L-alanine + 2-Oxoglutarate <=> 3-Sulfinylpyruvate + L-Glutamate (R02619, EC 2.6.1.1). Catalysed by aspartate aminotransferase: HMPREF0462_0731.
L-Cysteine <=> Mercaptopyruvate. L-Cysteine + 2-Oxoglutarate <=> Mercaptopyruvate + Glutamate (R00896, EC 2.6.1.1). Catalysed by aspartate aminotransferase: HMPREF0462_0731.
L-Cysteate <=> 3-Sulfopyruvate. L-Cysteate + 2-Oxoglutarate <=> 3-Sulfopyruvate + L-Glutamate (R02433, EC 2.6.1.1). Catalysed by aspartate aminotransferase: HMPREF0462_0731.
L-Cystine => Thiocysteine. L-Cystine + H2O <=> Pyruvate + Ammonia + Thiocysteine (R02408, EC 4.4.1.13). Catalysed by cysteine-S-conjugate beta-lyase: metC.
L-Serine => Dehydroalanine. L-Serine <=> Dehydroalanine + H2O (R00590, EC 4.3.1.17). Catalysed by L-serine dehydratase: HMPREF0462_0186.
3-Phosphonooxypyruvate <=> 3-Phospho-D-glycerate. 3-Phospho-D-glycerate + NAD+ <=> 3-Phosphonooxypyruvate + NADH + H+ (R01513, EC 1.1.1.95). Catalysed by D-3-phosphoglycerate dehydrogenase / 2-oxoglutarate reductase: serA (HMPREF0462_1071).
O-Phospho-L-serine => L-Cysteine. O-Phospho-L-serine + Hydrogen sulfide <=> L-Cysteine + Orthophosphate (R07274, EC 2.5.1.47). Catalysed by cysteine synthase: HMPREF0462_0162.

[Modules complete in this genome]
Cysteine biosynthesis, serine => cysteine (M00021)
